Purine metabolism in Lacticaseibacillus rhamnosus
Subsystem of Lactobacillus rhamnosus strain 214_LRHA (Tjmoutinho/Lactobacillus), a genome-scale metabolic model of Lacticaseibacillus rhamnosus. It holds 52 reactions and 39 genes.
The model file names no subsystems; reactions are grouped by the subsystem or pathway that their identifiers have in BiGG, VMH, KEGG or MetaCyc, so a group may be only a fragment of its pathway.

1. ATP phosphohydrolase (protein-secreting), EC 3.6.1.15, 3.6.1.3, 3.6.1.5
   H2O + ATP => ADP + Phosphate + H+  (cytosol)
   Genes: 47715__SBML_DOTfSBML_DOT__peg_._1087 or 47715__SBML_DOTfSBML_DOT__peg_._2595

2. guanosine-3',5'-bis(diphosphate) 3'-diphosphohydrolase, EC 3.1.7.2
   H2O + Guanosine 3',5'-bis(diphosphate) => PPi + GDP  (cytosol)
   Genes: 47715__SBML_DOTfSBML_DOT__peg_._2867

3. ATP:AMP phosphotransferase, EC 2.7.4.3
   ATP + AMP + H+ <=> 2 ADP  (cytosol)
   Genes: 47715__SBML_DOTfSBML_DOT__peg_._553

4. 2'-Deoxyguanosine 5'-triphosphate:oxydized-thioredoxin 2'-oxidoreductase, EC 1.17.4.2
   GTP + trdrd => H2O + dGTP + trdox  (cytosol)
   Genes: 47715__SBML_DOTfSBML_DOT__peg_._1465

5. ATP:dGDP phosphotransferase, EC 2.7.4.6
   ATP + dGDP <=> ADP + dGTP  (cytosol)
   Genes: 47715__SBML_DOTfSBML_DOT__peg_._990

6. ATP:deoxyguanosine 5'-phosphotransferase, EC 2.7.1.113
   ATP + Deoxyguanosine <=> ADP + H+ + dGMP  (cytosol)
   Genes: (47715__SBML_DOTfSBML_DOT__peg_._2175 and 47715__SBML_DOTfSBML_DOT__peg_._2175) or 47715__SBML_DOTfSBML_DOT__peg_._2175

7. ATP:(d)GMP phosphotransferase, EC 2.7.4.12, 2.7.4.8
   ATP + H+ + dGMP <=> ADP + dGDP  (cytosol)
   Genes: 47715__SBML_DOTfSBML_DOT__peg_._1742 or 47715__SBML_DOTfSBML_DOT__peg_._1742

8. 5-phosphoribosylamine:diphosphate phospho-alpha-D-ribosyltransferase (glutamate-amidating), EC 2.4.2.14
   H2O + L-Glutamine + PRPP => PPi + L-Glutamate + H+ + 5-Phosphoribosylamine  (cytosol)
   Genes: 47715__SBML_DOTfSBML_DOT__peg_._656 or 47715__SBML_DOTfSBML_DOT__peg_._599

9. 5-Phospho-D-ribosylamine:glycine ligase (ADP-forming), EC 6.3.4.13
   ATP + Glycine + 5-Phosphoribosylamine => ADP + Phosphate + H+ + GAR  (cytosol)
   Genes: 47715__SBML_DOTfSBML_DOT__peg_._2740

10. 10-Formyltetrahydrofolate:5'-phosphoribosylglycinamide formyltransferase, EC 2.1.2.2
   10-Formyltetrahydrofolate + GAR <=> H+ + Tetrahydrofolate + N-Formyl-GAR  (cytosol)
   Genes: 47715__SBML_DOTfSBML_DOT__peg_._658 or 47715__SBML_DOTfSBML_DOT__peg_._658

11. 10-Formyltetrahydrofolate:5'-phosphoribosyl-5-amino-4-imidazolecarboxamide formyltransferase, EC 2.1.2.3
   10-Formyltetrahydrofolate + AICAR <=> Tetrahydrofolate + FAICAR  (cytosol)
   Genes: 47715__SBML_DOTfSBML_DOT__peg_._659 and 47715__SBML_DOTfSBML_DOT__peg_._659

12. IMP 1,2-hydrolase (decyclizing), EC 2.1.2.3, 3.5.4.10
   H2O + IMP <=> FAICAR  (cytosol)
   Genes: 47715__SBML_DOTfSBML_DOT__peg_._659 and 47715__SBML_DOTfSBML_DOT__peg_._659

13. 5'-Phosphoribosylformylglycinamide:L-glutamine amido-ligase (ADP-forming), EC 6.3.5.3
   H2O + ATP + L-Glutamine + N-Formyl-GAR => ADP + Phosphate + L-Glutamate + H+ + 5'-Phosphoribosylformylglycinamidine  (cytosol)
   Genes: 47715__SBML_DOTfSBML_DOT__peg_._653 and 47715__SBML_DOTfSBML_DOT__peg_._654 and 47715__SBML_DOTfSBML_DOT__peg_._655

14. 2-(Formamido)-N1-(5-phosphoribosyl)acetamidine cyclo-ligase (ADP-forming), EC 6.3.3.1
   ATP + 5'-Phosphoribosylformylglycinamidine <=> ADP + Phosphate + H+ + AIR  (cytosol)
   Genes: 47715__SBML_DOTfSBML_DOT__peg_._657 or 47715__SBML_DOTfSBML_DOT__peg_._657

15. ATP:GDP phosphotransferase, EC 2.7.4.6
   ATP + GDP <=> ADP + GTP  (cytosol)
   Genes: 47715__SBML_DOTfSBML_DOT__peg_._990

16. guanosine:phosphate alpha-D-ribosyltransferase, EC 2.4.2.1, 2.4.2.15
   Phosphate + Guanosine <=> Guanine + Ribose 1-phosphate  (cytosol)
   Genes: 47715__SBML_DOTfSBML_DOT__peg_._1108

17. GMP:diphosphate 5-phospho-alpha-D-ribosyltransferase, EC 2.4.2.22, 2.4.2.7, 2.4.2.8
   PRPP + Guanine => PPi + H+ + GMP  (cytosol)
   Genes: 47715__SBML_DOTfSBML_DOT__peg_._1791

18. inosine-5'-phosphate:NADP+ oxidoreductase (aminating), EC 1.6.6.8, 1.7.1.7
   NADPH + 2 H+ + GMP => NADP + NH3 + IMP  (cytosol)
   Genes: 47715__SBML_DOTfSBML_DOT__peg_._876

19. IMP:L-aspartate ligase (GDP-forming), EC 6.3.4.4
   GTP + L-Aspartate + IMP => Phosphate + GDP + 2 H+ + Adenylosuccinate  (cytosol)
   Genes: 47715__SBML_DOTfSBML_DOT__peg_._1469

20. N6-(1,2-dicarboxyethyl)AMP AMP-lyase (fumarate-forming), EC 4.3.2.2
   Adenylosuccinate <=> AMP + Fumarate  (cytosol)
   Genes: 47715__SBML_DOTfSBML_DOT__peg_._2747 or 47715__SBML_DOTfSBML_DOT__peg_._2747

21. 1-(5'-Phosphoribosyl)-5-amino-4-(N-succinocarboxamide)-imidazole AMP-lyase, EC 4.3.2.2
   SAICAR <=> H+ + Fumarate + AICAR  (cytosol)
   Genes: 47715__SBML_DOTfSBML_DOT__peg_._2747 or 47715__SBML_DOTfSBML_DOT__peg_._2747

22. IMP:NAD+ oxidoreductase, EC 1.1.1.205
   H2O + NAD + IMP <=> NADH + H+ + XMP  (cytosol)
   Genes: 47715__SBML_DOTfSBML_DOT__peg_._234

23. ATP:GMP phosphotransferase, EC 2.7.4.8
   ATP + H+ + GMP <=> ADP + GDP  (cytosol)
   Genes: 47715__SBML_DOTfSBML_DOT__peg_._1742 or 47715__SBML_DOTfSBML_DOT__peg_._1742

24. Deoxyguanosine:orthophosphate ribosyltransferase, EC 2.4.2.1, 2.4.2.4
   Phosphate + Deoxyguanosine <=> Guanine + deoxyribose-1-phosphate  (cytosol)
   Genes: 47715__SBML_DOTfSBML_DOT__peg_._1108

25. Guanine aminohydrolase, EC 3.5.4.3
   H2O + H+ + Guanine => NH3 + XAN  (cytosol)
   Genes: 47715__SBML_DOTfSBML_DOT__peg_._2782 or 47715__SBML_DOTfSBML_DOT__peg_._2311

26. XMP:pyrophosphate phosphoribosyltransferase, EC 2.4.2.22, 2.4.2.8
   PRPP + XAN => PPi + H+ + XMP  (cytosol)
   Genes: 47715__SBML_DOTfSBML_DOT__peg_._1791 or 47715__SBML_DOTfSBML_DOT__peg_._2484

27. Xanthosine:orthophosphate ribosyltransferase, EC 2.4.2.-, 2.4.2.1
   Phosphate + Xanthosine <=> XAN + Ribose 1-phosphate  (cytosol)
   Genes: 47715__SBML_DOTfSBML_DOT__peg_._1108

28. inosine:phosphate alpha-D-ribosyltransferase, EC 2.4.2.1, 2.4.2.15
   Phosphate + Inosine <=> HYXN + Ribose 1-phosphate  (cytosol)
   Genes: 47715__SBML_DOTfSBML_DOT__peg_._1108

29. IMP:diphosphate phospho-D-ribosyltransferase, EC 2.4.2.8
   PRPP + HYXN => PPi + H+ + IMP  (cytosol)
   Genes: 47715__SBML_DOTfSBML_DOT__peg_._1791

30. Deoxyinosine:orthophosphate ribosyltransferase, EC 2.4.2.1, 2.4.2.4
   Phosphate + Deoxyinosine <=> HYXN + deoxyribose-1-phosphate  (cytosol)
   Genes: 47715__SBML_DOTfSBML_DOT__peg_._1108

31. Deoxyadenosine:orthophosphate ribosyltransferase, EC 2.4.2.1
   Phosphate + Deoxyadenosine <=> Adenine + deoxyribose-1-phosphate  (cytosol)
   Genes: 47715__SBML_DOTfSBML_DOT__peg_._1108

32. AMP:diphosphate phospho-D-ribosyltransferase, EC 2.4.2.7, 2.4.2.8
   PRPP + Adenine => PPi + AMP + H+  (cytosol)
   Genes: 47715__SBML_DOTfSBML_DOT__peg_._130

33. Adenosine:phosphate alpha-D-ribosyltransferase, EC 2.4.2.1
   Phosphate + Adenosine <=> Adenine + Ribose 1-phosphate  (cytosol)
   Genes: 47715__SBML_DOTfSBML_DOT__peg_._1108

34. urate-3-ribonucleoside:phosphate D-ribosyltransferase, EC 2.4.2.16
   Phosphate + Urate-3-ribonucleoside <=> Urate + Ribose 1-phosphate  (cytosol)
   Genes: 47715__SBML_DOTfSBML_DOT__peg_._2312

35. 1-(5-Phosphoribosyl)-5-amino-4-carboxyimidazole:L-aspartate ligase (ADP-forming), EC 6.3.2.6
   ATP + L-Aspartate + 5'-Phosphoribosyl-4-carboxy-5-aminoimidazole => ADP + Phosphate + H+ + SAICAR  (cytosol)
   Genes: 47715__SBML_DOTfSBML_DOT__peg_._652 or 47715__SBML_DOTfSBML_DOT__peg_._657

36. ATP:IDP phosphotransferase, EC 2.7.4.6
   ATP + IDP <=> ADP + ITP  (cytosol)
   Genes: 47715__SBML_DOTfSBML_DOT__peg_._990

37. ADPribose ribophosphohydrolase, EC 3.6.1.-, 3.6.1.13, 3.6.1.21
   H2O + ADPribose => AMP + 2 H+ + ribose-5-phosphate  (cytosol)
   Genes: 47715__SBML_DOTfSBML_DOT__peg_._1767 or 47715__SBML_DOTfSBML_DOT__peg_._391

38. ATP:deoxyadenosine 5'-phosphotransferase, EC 2.7.1.76
   ATP + Deoxyadenosine <=> ADP + H+ + dAMP  (cytosol)
   Genes: 47715__SBML_DOTfSBML_DOT__peg_._2175 and 47715__SBML_DOTfSBML_DOT__peg_._2175

39. ATP:dAMP phosphotransferase, EC 2.7.4.11, 2.7.4.3
   ATP + H+ + dAMP <=> ADP + dADP  (cytosol)
   Genes: 47715__SBML_DOTfSBML_DOT__peg_._553

40. ATP:dADP phosphotransferase, EC 2.7.4.6
   ATP + dADP <=> ADP + dATP  (cytosol)
   Genes: 47715__SBML_DOTfSBML_DOT__peg_._990

41. 2'-Deoxyadenosine 5'-diphosphate:oxidized-thioredoxin 2'-oxidoreductase, EC 1.17.4.1
   ADP + trdrd => H2O + dADP + trdox  (cytosol)
   Genes: 47715__SBML_DOTfSBML_DOT__peg_._2024 and 47715__SBML_DOTfSBML_DOT__peg_._2025 and 47715__SBML_DOTfSBML_DOT__peg_._801

42. ATP:GTP 3'-diphosphotransferase, EC 2.7.6.5
   ATP + GTP <=> AMP + 2 H+ + Guanosine 5'-triphosphate,3'-diphosphate  (cytosol)
   Genes: 47715__SBML_DOTfSBML_DOT__peg_._2867 or 47715__SBML_DOTfSBML_DOT__peg_._886

43. ATP diphosphate-lyase (cyclizing; 3',5'-cyclic-AMP-forming), EC 4.6.1.1
   ATP => PPi + H+ + cAMP  (cytosol)
   Genes: 47715__SBML_DOTfSBML_DOT__peg_._887 or 47715__SBML_DOTfSBML_DOT__peg_._887

44. 2',3'-Cyclic AMP 3'-nucleotidohydrolase, EC 3.1.4.16
   H2O + 2',3'-Cyclic AMP => H+ + 3'-AMP  (cytosol)
   Genes: 47715__SBML_DOTfSBML_DOT__peg_._499

45. 2',3'-Cyclic GMP 3'-nucleotidohydrolase, EC 3.1.4.16
   H2O + 2',3'-Cyclic GMP => H+ + Gp  (cytosol)
   Genes: 47715__SBML_DOTfSBML_DOT__peg_._499

46. ATP:adenosine 5'-phosphotransferase, EC 2.7.1.20, 2.7.1.74
   ATP + Adenosine <=> ADP + AMP + H+  (cytosol)
   Genes: 47715__SBML_DOTfSBML_DOT__peg_._2761

47. 2'-Deoxyguanosine 5'-diphosphate:oxidized-thioredoxin 2'-oxidoreductase, EC 1.17.4.1
   GDP + trdrd => H2O + dGDP + trdox  (cytosol)
   Genes: 47715__SBML_DOTfSBML_DOT__peg_._2024 and 47715__SBML_DOTfSBML_DOT__peg_._2025 and 47715__SBML_DOTfSBML_DOT__peg_._801

48. 5-Hydroxyisourate amidohydrolase, EC 3.5.2.17
   H2O + 5-Hydroxyisourate => H+ + 5-Hydroxy-2-oxo-4-ureido-2,5-dihydro-1H-imidazole-5-carboxylate  (cytosol)
   Genes: 47715__SBML_DOTfSBML_DOT__peg_._1593

49. rxn04457
   5-Hydroxy-2-oxo-4-ureido-2,5-dihydro-1H-imidazole-5-carboxylate => CO2 + (R)-Allantoin  (cytosol)

50. Deoxyadenosine aminohydrolase, EC 3.5.4.4
   H2O + H+ + Deoxyadenosine => NH3 + Deoxyinosine  (cytosol)
   Genes: 47715__SBML_DOTfSBML_DOT__peg_._2311

51. Adenosine aminohydrolase, EC 3.5.4.4
   H2O + H+ + Adenosine => NH3 + Inosine  (cytosol)
   Genes: 47715__SBML_DOTfSBML_DOT__peg_._2311

52. 2'-Deoxyadenosine 5'-triphosphate:oxydized-thioredoxin 2'-oxidoreductase, EC 1.17.4.2
   ATP + trdrd => H2O + dATP + trdox  (cytosol)
   Genes: 47715__SBML_DOTfSBML_DOT__peg_._1465

Genes: 47715__SBML_DOTfSBML_DOT__peg_._1791, 47715__SBML_DOTfSBML_DOT__peg_._1087, 47715__SBML_DOTfSBML_DOT__peg_._2595, 47715__SBML_DOTfSBML_DOT__peg_._1108, 47715__SBML_DOTfSBML_DOT__peg_._2747, 47715__SBML_DOTfSBML_DOT__peg_._2867, 47715__SBML_DOTfSBML_DOT__peg_._876, 47715__SBML_DOTfSBML_DOT__peg_._553, 47715__SBML_DOTfSBML_DOT__peg_._1465, 47715__SBML_DOTfSBML_DOT__peg_._2175, 47715__SBML_DOTfSBML_DOT__peg_._130, 47715__SBML_DOTfSBML_DOT__peg_._656, 47715__SBML_DOTfSBML_DOT__peg_._599, 47715__SBML_DOTfSBML_DOT__peg_._990, 47715__SBML_DOTfSBML_DOT__peg_._1469, 47715__SBML_DOTfSBML_DOT__peg_._1742, 47715__SBML_DOTfSBML_DOT__peg_._652, 47715__SBML_DOTfSBML_DOT__peg_._657, 47715__SBML_DOTfSBML_DOT__peg_._2484, 47715__SBML_DOTfSBML_DOT__peg_._659, 47715__SBML_DOTfSBML_DOT__peg_._1767, 47715__SBML_DOTfSBML_DOT__peg_._391, 47715__SBML_DOTfSBML_DOT__peg_._2740, 47715__SBML_DOTfSBML_DOT__peg_._2312, 47715__SBML_DOTfSBML_DOT__peg_._2024, 47715__SBML_DOTfSBML_DOT__peg_._2025, 47715__SBML_DOTfSBML_DOT__peg_._801, 47715__SBML_DOTfSBML_DOT__peg_._886, 47715__SBML_DOTfSBML_DOT__peg_._887, 47715__SBML_DOTfSBML_DOT__peg_._499, 47715__SBML_DOTfSBML_DOT__peg_._234, 47715__SBML_DOTfSBML_DOT__peg_._653, 47715__SBML_DOTfSBML_DOT__peg_._654, 47715__SBML_DOTfSBML_DOT__peg_._655, 47715__SBML_DOTfSBML_DOT__peg_._2761, 47715__SBML_DOTfSBML_DOT__peg_._1593, 47715__SBML_DOTfSBML_DOT__peg_._2782, 47715__SBML_DOTfSBML_DOT__peg_._2311, 47715__SBML_DOTfSBML_DOT__peg_._658